SRR9275304.asm1 (Gibbons-Lab/2021_microbiome_course_data): Glycerophospholipid metabolism
Organism: an organism or community that the file does not name
94 reactions and 9 genes.
The model file names no subsystems; reactions are grouped by the subsystem or pathway that their identifiers have in BiGG, VMH, KEGG or MetaCyc, so a group may be only a fragment of its pathway.

1. 2-acyl-glycerophospho-ethanolamine acyltransferase (n-C14:0) (2AGPEAT140)
   2-Acyl-sn-glycero-3-phosphoethanolamine (n-C14:0) + ATP + Tetradecanoate (n-C14:0) => AMP + Phosphatidylethanolamine (ditetradecanoyl, n-C14:0) + Diphosphate  (cytosol)
   Genes: k141_19_15

2. 2-acyl-glycerophospho-ethanolamine acyltransferase (n-C16:0) (2AGPEAT160), EC 2.3.1.40
   2-Acyl-sn-glycero-3-phosphoethanolamine (n-C16:0) + ATP + Hexadecanoate (n-C16:0) => AMP + Phosphatidylethanolamine (dihexadecanoyl, n-C16:0) + Diphosphate  (cytosol)
   Genes: k141_19_15

3. 2-acyl-glycerophospho-ethanolamine acyltransferase (n-C18:0) (2AGPEAT180), EC 2.3.1.40
   2-Acyl-sn-glycero-3-phosphoethanolamine (n-C18:0) + ATP + Octadecanoate (n-C18:0) => AMP + Phosphatidylethanolamine (dioctadecanoyl, n-C18:0) + Diphosphate  (cytosol)
   Genes: k141_19_15

4. 2-acyl-glycerophospho-ethanolamine acyltransferase (n-C18:1) (2AGPEAT181)
   2-Acyl-sn-glycero-3-phosphoethanolamine (n-C18:1) + ATP + Octadecenoate (n-C18:1) => AMP + Phosphatidylethanolamine (dioctadec-11-enoyl, n-C18:1) + Diphosphate  (cytosol)
   Genes: k141_19_15

5. 2-acyl-glycerophospho-glycerol acyltransferase (n-C14:0) (2AGPGAT140)
   2-Acyl-sn-glycero-3-phosphoglycerol (n-C14:0) + ATP + Tetradecanoate (n-C14:0) => AMP + Phosphatidylglycerol (ditetradecanoyl, n-C14:0) + Diphosphate  (cytosol)
   Genes: k141_19_15

6. 2-acyl-glycerophospho-glycerol acyltransferase (n-C16:0) (2AGPGAT160)
   2-Acyl-sn-glycero-3-phosphoglycerol (n-C16:0) + ATP + Hexadecanoate (n-C16:0) => AMP + Phosphatidylglycerol (dihexadecanoyl, n-C16:0) + Diphosphate  (cytosol)
   Genes: k141_19_15

7. Cardiolipin synthase (n-C16:0) (CLPNS160)
   2 Phosphatidylglycerol (dihexadecanoyl, n-C16:0) <=> Cardiolipin (tetrahexadecanoyl, n-C16:0) + Glycerol  (cytosol)

8. CLS
   CDP-1,2-dihexadecanoylglycerol + Phosphatidylglycerol (dihexadecanoyl, n-C16:0) <=> Cardiolipin (tetrahexadecanoyl, n-C16:0) + CMP + H+  (cytosol)

9. 2-acyl-glycerophospho-glycerol acyltransferase (n-C18:0) (2AGPGAT180)
   2-Acyl-sn-glycero-3-phosphoglycerol (n-C18:0) + ATP + Octadecanoate (n-C18:0) => AMP + Phosphatidylglycerol (dioctadecanoyl, n-C18:0) + Diphosphate  (cytosol)
   Genes: k141_19_15

10. 2-acyl-glycerophospho-glycerol acyltransferase (n-C18:1) (2AGPGAT181)
   2-Acyl-sn-glycero-3-phosphoglycerol (n-C18:1) + ATP + Octadecenoate (n-C18:1) => AMP + Phosphatidylglycerol (dioctadec-11-enoyl, n-C18:1) + Diphosphate  (cytosol)
   Genes: k141_19_15

11. Acyl-(acyl carrier protein):phosphate acyltransferase (C12:0) (ACPPAT120)
   Dodecanoyl-ACP (n-C12:0ACP) + H+ + Phosphate => Acyl carrier protein + Dodecanoly-phosphate (n-C12:0)  (cytosol)

12. Acylphosphatase (C12:0) (APH120)
   Dodecanoly-phosphate (n-C12:0) + H2O => Dodecanoate (n-C12:0) + 2 H+ + Phosphate  (cytosol)
   Genes: k141_17_43

13. 2-acyl-glycerophospho-ethanolamine acyltransferase (n-C12:0) (2AGPEAT120)
   2-Acyl-sn-glycero-3-phosphoethanolamine (n-C12:0) + ATP + Dodecanoate (n-C12:0) => AMP + Phosphatidylethanolamine (didodecanoyl, n-C12:0) + Diphosphate  (cytosol)
   Genes: k141_19_15

14. 2-acyl-glycerophospho-glycerol acyltransferase (n-C12:0) (2AGPGAT120)
   2-Acyl-sn-glycero-3-phosphoglycerol (n-C12:0) + ATP + Dodecanoate (n-C12:0) => AMP + Phosphatidylglycerol (didodecanoyl, n-C12:0) + Diphosphate  (cytosol)
   Genes: k141_19_15

15. Acyl-(acyl carrier protein):phosphate acyltransferase (C14:1) (ACPPAT141)
   H+ + Phosphate + Cis-tetradec-7-enoyl-[acyl-carrier protein] (n-C14:1) => Acyl carrier protein + Tetradecanoyl-phosphate (n-C14:1)  (cytosol)

16. Acylphosphatase (C14:1) (APH141)
   H2O + Tetradecanoyl-phosphate (n-C14:1) => 2 H+ + Phosphate + Tetradecenoate (n-C14:1)  (cytosol)
   Genes: k141_17_43

17. 2-acyl-glycerophospho-ethanolamine acyltransferase (n-C14:1) (2AGPEAT141)
   2-Acyl-sn-glycero-3-phosphoethanolamine (n-C14:1) + ATP + Tetradecenoate (n-C14:1) => AMP + Phosphatidylethanolamine (ditetradec-7-enoyl, n-C14:1) + Diphosphate  (cytosol)
   Genes: k141_19_15

18. 2-acyl-glycerophospho-glycerol acyltransferase (n-C14:1) (2AGPGAT141)
   2-Acyl-sn-glycero-3-phosphoglycerol (n-C14:1) + ATP + Tetradecenoate (n-C14:1) => AMP + Phosphatidylglycerol (ditetradec-7-enoyl, n-C14:1) + Diphosphate  (cytosol)
   Genes: k141_19_15

19. Acyl-(acyl carrier protein):phosphate acyltransferase (C16:1) (ACPPAT161)
   H+ + Cis-hexadec-9-enoyl-[acyl-carrier protein] (n-C16:1) + Phosphate => Acyl carrier protein + Hexadecanoyl-phosphate (n-C16:1)  (cytosol)

20. Acylphosphatase (C16:1) (APH161)
   H2O + Hexadecanoyl-phosphate (n-C16:1) => 2 H+ + Hexadecenoate (n-C16:1) + Phosphate  (cytosol)
   Genes: k141_17_43

21. 2-acyl-glycerophospho-ethanolamine acyltransferase (n-C16:1) (2AGPEAT161)
   2-Acyl-sn-glycero-3-phosphoethanolamine (n-C16:1) + ATP + Hexadecenoate (n-C16:1) => AMP + Phosphatidylethanolamine (dihexadec-9enoyl, n-C16:1) + Diphosphate  (cytosol)
   Genes: k141_19_15

22. 2-acyl-glycerophospho-glycerol acyltransferase (n-C16:1) (2AGPGAT161)
   2-Acyl-sn-glycero-3-phosphoglycerol (n-C16:1) + ATP + Hexadecenoate (n-C16:1) => AMP + Phosphatidylglycerol (dihexadec-9-enoyl, n-C16:1) + Diphosphate  (cytosol)
   Genes: k141_19_15

23. Diacylglycerol kinase (n-C14:0) (DAGK140)
   1,2-Diacyl-sn-glycerol (ditetradecanoyl, n-C14:0) + ATP => ADP + H+ + 1,2-ditetradecanoyl-sn-glycerol 3-phosphate  (cytosol)

24. CDP-diacylglycerol synthetase (n-C14:0) (DASYN140), EC 2.7.7.41
   CTP + H+ + 1,2-ditetradecanoyl-sn-glycerol 3-phosphate => CDP-1,2-ditetradecanoylglycerol + Diphosphate  (cytosol)
   Genes: k141_29_12

25. Phosphatidylglycerol synthase (n-C14:0) (PGSA140)
   CDP-1,2-ditetradecanoylglycerol + Glycerol 3-phosphate => CMP + H+ + Phosphatidylglycerophosphate (ditetradecanoyl, n-C14:0)  (cytosol)
   Genes: k141_61_92 or k141_63_9

26. Diacylglycerol kinase (n-C14:1) (DAGK141)
   1,2-Diacyl-sn-glycerol (ditetradec-7-enoyl, n-C14:1) + ATP => ADP + H+ + 1,2-ditetradec-7-enoyl-sn-glycerol 3-phosphate  (cytosol)

27. CDP-diacylglycerol synthetase (n-C14:1) (DASYN141), EC 2.7.7.41
   CTP + H+ + 1,2-ditetradec-7-enoyl-sn-glycerol 3-phosphate => CDP-1,2-ditetradec-7-enoylglycerol + Diphosphate  (cytosol)
   Genes: k141_29_12

28. Phosphatidylglycerol synthase (n-C14:1) (PGSA141)
   CDP-1,2-ditetradec-7-enoylglycerol + Glycerol 3-phosphate => CMP + H+ + Phosphatidylglycerophosphate (ditetradec-7-enoyl, n-C14:1)  (cytosol)
   Genes: k141_61_92 or k141_63_9

29. Diacylglycerol kinase (n-C16:0) (DAGK160), EC 2.7.1.107
   1,2-Diacyl-sn-glycerol (dihexadecanoyl, n-C16:0) + ATP => ADP + H+ + 1,2-dihexadecanoyl-sn-glycerol 3-phosphate  (cytosol)
   Genes: k141_45_32

30. CDP-diacylglycerol synthetase (n-C16:0) (DASYN160), EC 2.7.7.41
   CTP + H+ + 1,2-dihexadecanoyl-sn-glycerol 3-phosphate => CDP-1,2-dihexadecanoylglycerol + Diphosphate  (cytosol)
   Genes: k141_29_12

31. CDPPT160
   CDP-1,2-dihexadecanoylglycerol + Myo-Inositol => CMP + H+ + Phosphatidyl 1D myo inositol  (cytosol)

32. Phosphatidylglycerol synthase (n-C16:0) (PGSA160), EC 2.7.8.5
   CDP-1,2-dihexadecanoylglycerol + Glycerol 3-phosphate => CMP + H+ + Phosphatidylglycerophosphate (dihexadecanoyl, n-C16:0)  (cytosol)
   Genes: k141_61_92 or k141_63_9

33. Diacylglycerol kinase (n-C16:1) (DAGK161)
   1,2-Diacyl-sn-glycerol (dihexadec-9-enoyl, n-C16:1) + ATP => ADP + H+ + 1,2-dihexadec-9-enoyl-sn-glycerol 3-phosphate  (cytosol)

34. CDP-diacylglycerol synthetase (n-C16:1) (DASYN161), EC 2.7.7.41
   CTP + H+ + 1,2-dihexadec-9-enoyl-sn-glycerol 3-phosphate => CDP-1,2-dihexadec-9-enoylglycerol + Diphosphate  (cytosol)
   Genes: k141_29_12

35. Phosphatidylglycerol synthase (n-C16:1) (PGSA161), EC 2.7.8.5
   CDP-1,2-dihexadec-9-enoylglycerol + Glycerol 3-phosphate => CMP + H+ + Phosphatidylglycerophosphate (dihexadec-9-enoyl, n-C16:1)  (cytosol)
   Genes: k141_61_92 or k141_63_9

36. Diacylglycerol kinase (n-C18:0) (DAGK180)
   1,2-Diacyl-sn-glycerol (dioctadecanoyl, n-C18:0) + ATP => ADP + H+ + 1,2-dioctadecanoyl-sn-glycerol 3-phosphate  (cytosol)

37. CDP-diacylglycerol synthetase (n-C18:0) (DASYN180), EC 2.7.7.41
   CTP + H+ + 1,2-dioctadecanoyl-sn-glycerol 3-phosphate => CDP-1,2-dioctadecanoylglycerol + Diphosphate  (cytosol)
   Genes: k141_29_12

38. Phosphatidylglycerol synthase (n-C18:0) (PGSA180), EC 2.7.8.5
   CDP-1,2-dioctadecanoylglycerol + Glycerol 3-phosphate => CMP + H+ + Phosphatidylglycerophosphate (dioctadecanoyl, n-C18:0)  (cytosol)
   Genes: k141_61_92 or k141_63_9

39. Diacylglycerol kinase (n-C18:1) (DAGK181)
   1,2-Diacyl-sn-glycerol (dioctadec-11-enoyl, n-C18:1) + ATP => ADP + H+ + 1,2-dioctadec-11-enoyl-sn-glycerol 3-phosphate  (cytosol)

40. CDP-diacylglycerol synthetase (n-C18:1) (DASYN181), EC 2.7.7.41
   CTP + H+ + 1,2-dioctadec-11-enoyl-sn-glycerol 3-phosphate => CDP-1,2-dioctadec-11-enoylglycerol + Diphosphate  (cytosol)
   Genes: k141_29_12

41. Phosphatidylglycerol synthase (n-C18:1) (PGSA181), EC 2.7.8.5
   CDP-1,2-dioctadec-11-enoylglycerol + Glycerol 3-phosphate => CMP + H+ + Phosphatidylglycerophosphate (dioctadec-11-enoyl, n-C18:1)  (cytosol)
   Genes: k141_61_92 or k141_63_9

42. Glycerol 3 phosphate dehydrogenase  NAD (G3PD1ir), EC 1.1.1.8, 1.1.1.94
   Dihydroxyacetone phosphate + H+ + Nicotinamide adenine dinucleotide - reduced <=> Glycerol 3-phosphate + Nicotinamide adenine dinucleotide  (cytosol)
   Genes: k141_65_4

43. Glycerol-3-phosphate acyltransferase (C12:0) (G3PAT120), EC 2.3.1.15
   Dodecanoyl-ACP (n-C12:0ACP) + Glycerol 3-phosphate => 1-dodecanoyl-sn-glycerol 3-phosphate + Acyl carrier protein  (cytosol)

44. 1-tetradecanoyl-sn-glycerol 3-phosphate O-acyltransferase (n-C12:0) (AGPAT120), EC 2.3.1.51
   1-dodecanoyl-sn-glycerol 3-phosphate + Dodecanoyl-ACP (n-C12:0ACP) => Acyl carrier protein + 1,2-didodecanoyl-sn-glycerol 3-phosphate  (cytosol)
   Genes: k141_61_78

45. CDP-diacylglycerol synthetase (n-C12:0) (DASYN120), EC 2.7.7.41
   CTP + H+ + 1,2-didodecanoyl-sn-glycerol 3-phosphate => CDP-1,2-didodecanoylglycerol + Diphosphate  (cytosol)
   Genes: k141_29_12

46. Phosphatidylglycerol synthase (n-C12:0) (PGSA120), EC 2.7.8.5
   CDP-1,2-didodecanoylglycerol + Glycerol 3-phosphate => CMP + H+ + Phosphatidylglycerophosphate (didodecanoyl, n-C12:0)  (cytosol)
   Genes: k141_61_92 or k141_63_9

47. Glycerol-3-phosphate acyltransferase (C14:1) (G3PAT141), EC 2.3.1.15
   Glycerol 3-phosphate + Cis-tetradec-7-enoyl-[acyl-carrier protein] (n-C14:1) => 1-tetradec-7-enoyl-sn-glycerol 3-phosphate + Acyl carrier protein  (cytosol)

48. 1-tetradec-7-enoyl-sn-glycerol 3-phosphate O-acyltransferase (n-C14:1) (AGPAT141), EC 2.3.1.51
   1-tetradec-7-enoyl-sn-glycerol 3-phosphate + Cis-tetradec-7-enoyl-[acyl-carrier protein] (n-C14:1) => Acyl carrier protein + 1,2-ditetradec-7-enoyl-sn-glycerol 3-phosphate  (cytosol)
   Genes: k141_61_78

49. Glycerol-3-phosphate acyltransferase (C16:1) (G3PAT161), EC 2.3.1.15
   Glycerol 3-phosphate + Cis-hexadec-9-enoyl-[acyl-carrier protein] (n-C16:1) => 1-hexadec-9-enoyl-sn-glycerol 3-phosphate + Acyl carrier protein  (cytosol)

50. 1-hexadec-7-enoyl-sn-glycerol 3-phosphate O-acyltransferase (n-C16:1) (AGPAT161), EC 2.3.1.51
   1-hexadec-9-enoyl-sn-glycerol 3-phosphate + Cis-hexadec-9-enoyl-[acyl-carrier protein] (n-C16:1) => Acyl carrier protein + 1,2-dihexadec-9-enoyl-sn-glycerol 3-phosphate  (cytosol)
   Genes: k141_61_78

51. Glycerophosphodiester phosphodiesterase (Glycerophosphocholine) (GPDDA1), EC 3.1.4.2, 3.1.4.46
   Sn-Glycero-3-phosphocholine + H2O => Choline + Glycerol 3-phosphate + H+  (cytosol)
   Genes: k141_25_8

52. Glycerophosphodiester phosphodiesterase (Glycerophosphoethanolamine) (GPDDA2), EC 3.1.4.2, 3.1.4.46
   Sn-Glycero-3-phosphoethanolamine + H2O => Ethanolamine + Glycerol 3-phosphate + H+  (cytosol)
   Genes: k141_25_8

53. Glycerophosphodiester phosphodiesterase (Glycerophosphoserine) (GPDDA3), EC 3.1.4.46
   Glycerophosphoserine + H2O => Glycerol 3-phosphate + H+ + L-Serine  (cytosol)
   Genes: k141_25_8

54. Glycerophosphodiester phosphodiesterase (Glycerophosphoinositol) (GPDDA5), EC 3.1.4.44
   Sn-Glycero-3-phospho-1-inositol + H2O => Glycerol 3-phosphate + H+ + Myo-Inositol  (cytosol)
   Genes: k141_25_8

55. Lysophospholipase L2 (2-acylglycerophosphoglycerol, n-C14:1) (LPLIPAL2G141)
   2-Acyl-sn-glycero-3-phosphoglycerol (n-C14:1) + H2O => Glycerophosphoglycerol + H+ + Tetradecenoate (n-C14:1)  (cytosol)

56. Glycerophosphodiester phosphodiesterase (Glycerophosphoglycerol) (GPDDA4), EC 3.1.4.46
   Glycerophosphoglycerol + H2O => Glycerol 3-phosphate + Glycerol + H+  (cytosol)
   Genes: k141_25_8

57. Lysophospholipase L2 (2-acylglycerophosphoglycerol, n-C16:1) (LPLIPAL2G161)
   2-Acyl-sn-glycero-3-phosphoglycerol (n-C16:1) + H2O => Glycerophosphoglycerol + H+ + Hexadecenoate (n-C16:1)  (cytosol)

58. Phosphatidate phosphatase (periplasmic, n-C14:1) (PAPA141pp)
   H2O + 1,2-ditetradec-7-enoyl-sn-glycerol 3-phosphate => 1,2-Diacyl-sn-glycerol (ditetradec-7-enoyl, n-C14:1) + Phosphate  (periplasm)

59. Phosphatidate phosphatase (periplasmic, n-C16:0) (PAPA160pp), EC 3.1.3.4
   H2O + 1,2-dihexadecanoyl-sn-glycerol 3-phosphate => 1,2-Diacyl-sn-glycerol (dihexadecanoyl, n-C16:0) + Phosphate  (periplasm)

60. Phosphatidate phosphatase (periplasmic, n-C16:1) (PAPA161pp)
   H2O + 1,2-dihexadec-9-enoyl-sn-glycerol 3-phosphate => 1,2-Diacyl-sn-glycerol (dihexadec-9-enoyl, n-C16:1) + Phosphate  (periplasm)

61. Phosphatidylglycerol phosphate phosphatase (periplasm, n-C14:0) (PGPP120pp), EC 3.1.3.27
   H2O + Phosphatidylglycerophosphate (didodecanoyl, n-C12:0) => Phosphatidylglycerol (didodecanoyl, n-C12:0) + Phosphate  (periplasm)

62. Phospholipase A1 (phosphatidylglycerol, n-C12:0) (periplasm) (PLIPA1G120pp)
   H2O + Phosphatidylglycerol (didodecanoyl, n-C12:0) => 2-Acyl-sn-glycero-3-phosphoglycerol (n-C12:0) + Dodecanoate (n-C12:0) + H+  (periplasm)

63. Phospholipase A2 (phosphatidylglycerol, n-C12:0) (periplasm) (PLIPA2G120pp)
   H2O + Phosphatidylglycerol (didodecanoyl, n-C12:0) => 1-Acyl-sn-glycero-3-phosphoglycerol (n-C12:0) + Dodecanoate (n-C12:0) + H+  (periplasm)

64. Lysophospholipase L1 (2-acylglycerophosphoglycerol, n-C12:0) (periplasm) (LPLIPAL1G120pp)
   1-Acyl-sn-glycero-3-phosphoglycerol (n-C12:0) + H2O => Dodecanoate (n-C12:0) + Glycerophosphoglycerol + H+  (periplasm)

65. Phosphatidylglycerol phosphate phosphatase (periplasm, n-C14:0) (PGPP140pp)
   H2O + Phosphatidylglycerophosphate (ditetradecanoyl, n-C14:0) => Phosphatidylglycerol (ditetradecanoyl, n-C14:0) + Phosphate  (periplasm)

66. Cardiolipin synthase (periplasmic, n-C14:0) (CLPNS140pp)
   2 Phosphatidylglycerol (ditetradecanoyl, n-C14:0) <=> Cardiolipin (tetratetradecanoyl, n-C14:0) + Glycerol  (periplasm)

67. Cardiolipin hydrolase (periplasm, n-C14:0) (CLPNH140pp)
   Cardiolipin (tetratetradecanoyl, n-C14:0) + H2O => H+ + 1,2-ditetradecanoyl-sn-glycerol 3-phosphate + Phosphatidylglycerol (ditetradecanoyl, n-C14:0)  (periplasm)

68. Phosphatidate phosphatase (periplasmic, n-C14:0) (PAPA140pp)
   H2O + 1,2-ditetradecanoyl-sn-glycerol 3-phosphate => 1,2-Diacyl-sn-glycerol (ditetradecanoyl, n-C14:0) + Phosphate  (periplasm)

69. Phospholipase A1 (phosphatidylglycerol, n-C14:0) (periplasm) (PLIPA1G140pp)
   H2O + Phosphatidylglycerol (ditetradecanoyl, n-C14:0) => 2-Acyl-sn-glycero-3-phosphoglycerol (n-C14:0) + H+ + Tetradecanoate (n-C14:0)  (periplasm)

70. Cardiolipin synthase (periplasmic, n-C18:0) (CLPNS180pp)
   2 Phosphatidylglycerol (dioctadecanoyl, n-C18:0) <=> Cardiolipin (tetraoctadecanoyl, n-C18:0) + Glycerol  (periplasm)

71. Cardiolipin hydrolase (periplasm, n-C18:0) (CLPNH180pp)
   Cardiolipin (tetraoctadecanoyl, n-C18:0) + H2O => H+ + 1,2-dioctadecanoyl-sn-glycerol 3-phosphate + Phosphatidylglycerol (dioctadecanoyl, n-C18:0)  (periplasm)

72. Phosphatidate phosphatase (periplasmic, n-C18:0) (PAPA180pp)
   H2O + 1,2-dioctadecanoyl-sn-glycerol 3-phosphate => 1,2-Diacyl-sn-glycerol (dioctadecanoyl, n-C18:0) + Phosphate  (periplasm)

73. Phospholipase A1 (phosphatidylglycerol, n-C18:0) (periplasm) (PLIPA1G180pp)
   H2O + Phosphatidylglycerol (dioctadecanoyl, n-C18:0) => 2-Acyl-sn-glycero-3-phosphoglycerol (n-C18:0) + H+ + Octadecanoate (n-C18:0)  (periplasm)

74. Cardiolipin synthase (periplasmic, n-C18:1) (CLPNS181pp)
   2 Phosphatidylglycerol (dioctadec-11-enoyl, n-C18:1) <=> Cardiolipin (tetraoctadec-11-enoyl, n-C18:1) + Glycerol  (periplasm)

75. Cardiolipin hydrolase (periplasm, n-C18:1) (CLPNH181pp)
   Cardiolipin (tetraoctadec-11-enoyl, n-C18:1) + H2O => H+ + 1,2-dioctadec-11-enoyl-sn-glycerol 3-phosphate + Phosphatidylglycerol (dioctadec-11-enoyl, n-C18:1)  (periplasm)

76. Phosphatidate phosphatase (periplasmic, n-C18:1) (PAPA181pp)
   H2O + 1,2-dioctadec-11-enoyl-sn-glycerol 3-phosphate => 1,2-Diacyl-sn-glycerol (dioctadec-11-enoyl, n-C18:1) + Phosphate  (periplasm)

77. Phospholipase A1 (phosphatidylglycerol, n-C18:1) (periplasm) (PLIPA1G181pp)
   H2O + Phosphatidylglycerol (dioctadec-11-enoyl, n-C18:1) => 2-Acyl-sn-glycero-3-phosphoglycerol (n-C18:1) + H+ + Octadecenoate (n-C18:1)  (periplasm)

78. Phosphatidylglycerol phosphate phosphatase (periplasm, n-C14:1) (PGPP141pp)
   H2O + Phosphatidylglycerophosphate (ditetradec-7-enoyl, n-C14:1) => Phosphatidylglycerol (ditetradec-7-enoyl, n-C14:1) + Phosphate  (periplasm)

79. Phospholipase A1 (phosphatidylglycerol, n-C14:1) (periplasm) (PLIPA1G141pp)
   H2O + Phosphatidylglycerol (ditetradec-7-enoyl, n-C14:1) => 2-Acyl-sn-glycero-3-phosphoglycerol (n-C14:1) + H+ + Tetradecenoate (n-C14:1)  (periplasm)

80. Phosphatidylglycerol phosphate phosphatase (periplasm, n-C16:0) (PGPP160pp), EC 3.1.3.27
   H2O + Phosphatidylglycerophosphate (dihexadecanoyl, n-C16:0) => Phosphatidylglycerol (dihexadecanoyl, n-C16:0) + Phosphate  (periplasm)

81. Phospholipase A1 (phosphatidylglycerol, n-C16:0) (periplasm) (PLIPA1G160pp)
   H2O + Phosphatidylglycerol (dihexadecanoyl, n-C16:0) => 2-Acyl-sn-glycero-3-phosphoglycerol (n-C16:0) + H+ + Hexadecanoate (n-C16:0)  (periplasm)

82. Phosphatidylglycerol phosphate phosphatase (periplasm, n-C16:1) (PGPP161pp), EC 3.1.3.27
   H2O + Phosphatidylglycerophosphate (dihexadec-9-enoyl, n-C16:1) => Phosphatidylglycerol (dihexadec-9-enoyl, n-C16:1) + Phosphate  (periplasm)

83. Phospholipase A1 (phosphatidylglycerol, n-C16:1) (periplasm) (PLIPA1G161pp)
   H2O + Phosphatidylglycerol (dihexadec-9-enoyl, n-C16:1) => 2-Acyl-sn-glycero-3-phosphoglycerol (n-C16:1) + H+ + Hexadecenoate (n-C16:1)  (periplasm)

84. Phosphatidylglycerol phosphate phosphatase (periplasm, n-C18:0) (PGPP180pp), EC 3.1.3.27
   H2O + Phosphatidylglycerophosphate (dioctadecanoyl, n-C18:0) => Phosphatidylglycerol (dioctadecanoyl, n-C18:0) + Phosphate  (periplasm)

85. Phosphatidylglycerol phosphate phosphatase (periplasm, n-C18:1) (PGPP181pp), EC 3.1.3.27
   H2O + Phosphatidylglycerophosphate (dioctadec-11-enoyl, n-C18:1) => Phosphatidylglycerol (dioctadec-11-enoyl, n-C18:1) + Phosphate  (periplasm)

86. Phospholipase A1 (phosphatidylethanolamine, n-C12:0) (periplasm) (PLIPA1E120pp)
   H2O + Phosphatidylethanolamine (didodecanoyl, n-C12:0) => 2-Acyl-sn-glycero-3-phosphoethanolamine (n-C12:0) + Dodecanoate (n-C12:0) + H+  (periplasm)

87. Phospholipase A1 (phosphatidylethanolamine, n-C14:0) (periplasm) (PLIPA1E140pp)
   H2O + Phosphatidylethanolamine (ditetradecanoyl, n-C14:0) => 2-Acyl-sn-glycero-3-phosphoethanolamine (n-C14:0) + H+ + Tetradecanoate (n-C14:0)  (periplasm)

88. Phospholipase A1 (phosphatidylethanolamine, n-C14:1) (periplasm) (PLIPA1E141pp)
   H2O + Phosphatidylethanolamine (ditetradec-7-enoyl, n-C14:1) => 2-Acyl-sn-glycero-3-phosphoethanolamine (n-C14:1) + H+ + Tetradecenoate (n-C14:1)  (periplasm)

89. Phospholipase A1 (phosphatidylethanolamine, n-C16:0) (periplasm) (PLIPA1E160pp), EC 3.1.1.32
   H2O + Phosphatidylethanolamine (dihexadecanoyl, n-C16:0) => 2-Acyl-sn-glycero-3-phosphoethanolamine (n-C16:0) + H+ + Hexadecanoate (n-C16:0)  (periplasm)

90. Phospholipase A1 (phosphatidylethanolamine, n-C16:1) (periplasm) (PLIPA1E161pp)
   H2O + Phosphatidylethanolamine (dihexadec-9enoyl, n-C16:1) => 2-Acyl-sn-glycero-3-phosphoethanolamine (n-C16:1) + H+ + Hexadecenoate (n-C16:1)  (periplasm)

91. Phospholipase A1 (phosphatidylethanolamine, n-C18:0) (periplasm) (PLIPA1E180pp), EC 3.1.1.32
   H2O + Phosphatidylethanolamine (dioctadecanoyl, n-C18:0) => 2-Acyl-sn-glycero-3-phosphoethanolamine (n-C18:0) + H+ + Octadecanoate (n-C18:0)  (periplasm)

92. Phospholipase A1 (phosphatidylethanolamine, n-C18:1) (periplasm) (PLIPA1E181pp)
   H2O + Phosphatidylethanolamine (dioctadec-11-enoyl, n-C18:1) => 2-Acyl-sn-glycero-3-phosphoethanolamine (n-C18:1) + H+ + Octadecenoate (n-C18:1)  (periplasm)

93. Phospholipase A2 (phosphatidate, n-C12:0) (periplasm) (PLIPA2A120pp), EC 3.1.1.4
   H2O + 1,2-didodecanoyl-sn-glycerol 3-phosphate => 1-dodecanoyl-sn-glycerol 3-phosphate + Dodecanoate (n-C12:0) + H+  (periplasm)

94. Lysophospholipase L1 (2-acylglycerophosphotidate, n-C12:0) (periplasm) (LPLIPAL1A120pp), EC 3.1.1.5
   1-dodecanoyl-sn-glycerol 3-phosphate + H2O => Dodecanoate (n-C12:0) + Glycerol 3-phosphate + H+  (periplasm)